N_pharaonis (ankueken/network_reduction_by_balanced_complexes): Alanine, aspartate and glutamate metabolism
Organism: an organism or community that the file does not name
22 reactions.
The model file names no subsystems; reactions are grouped by the subsystem or pathway that their identifiers have in BiGG, VMH, KEGG or MetaCyc, so a group may be only a fragment of its pathway.

1. L-1-Pyrroline-5-carboxylate:NAD+ oxidoreductase (R00708)
   2 H2O + NADP + 1-Pyrroline-5-carboxylate → NADPH + L-Glutamate + H+  (intracellular)

2. L-Glutamate 1-carboxy-lyase (R00261)
   L-Glutamate + H+ → CO2 + GABA  (intracellular)

3. 4-Aminobutanoate:2-oxoglutarate aminotransferase (R01648)
   GABA + 2-Oxoglutarate → 4-Oxobutanoate + L-Glutamate  (intracellular)

4. L-Glutamate:NADP+ oxidoreductase (deaminating) (R00248_f)
   H2O + NADP + L-Glutamate → NH3 + NADPH + 2-Oxoglutarate + 2 H+  (intracellular)

5. L-Aspartate:2-oxoglutarate aminotransferase (R00355_f)
   L-Aspartate + 2-Oxoglutarate → L-Glutamate + Oxaloacetate  (intracellular)

6. L-Glutamate:ammonia ligase (ADP-forming) (R00253)
   NH3 + ATP + L-Glutamate → ADP + Phosphate + L-Glutamine  (intracellular)

7. L-Glutamine:D-fructose-6-phosphate aminotransferase (hexose (R00768)
   D-fructose-6-phosphate + L-Glutamine → D-Glucosamine phosphate + L-Glutamate + H+  (intracellular)

8. L-Aspartate:2-oxoglutarate aminotransferase (R00355_b)
   L-Glutamate + Oxaloacetate → L-Aspartate + 2-Oxoglutarate  (intracellular)

9. L-Alanine:2-oxoglutarate aminotransferase (R00258_f)
   L-Alanine + 2-Oxoglutarate → L-Glutamate + Pyruvate  (intracellular)

10. L-Alanine:2-oxoglutarate aminotransferase (R00258_b)
   L-Glutamate + Pyruvate → L-Alanine + 2-Oxoglutarate  (intracellular)

11. L-Glutamate:NADP+ oxidoreductase (deaminating) (R00248_b)
   NH3 + NADPH + 2-Oxoglutarate + 2 H+ → H2O + NADP + L-Glutamate  (intracellular)

12. L-Alanine:glyoxylate aminotransferase (R00369)
   Glyoxalate + L-Alanine → Pyruvate + Glycine  (intracellular)

13. L-Aspartic acid:oxygen oxidoreductase (deaminating) (R00357)
   H2O + O2 + L-Aspartate → NH3 + H2O2 + Oxaloacetate + H+  (intracellular)

14. L-aspartate:L-glutamine amido-ligase (AMP-forming) (R00578)
   H2O + ATP + L-Aspartate + L-Glutamine → PPi + L-Glutamate + AMP + 3 H+ + L-Asparagine  (intracellular)

15. L-Asparagine amidohydrolase (R00485)
   H2O + L-Asparagine → NH3 + L-Aspartate  (intracellular)

16. L-Citrulline:L-aspartate ligase (AMP-forming) (R01954)
   ATP + Citrulline + L-Aspartate → PPi + L-Argininosuccinate + AMP + 2 H+  (intracellular)

17. N-(L-Argininosuccinate) arginie-lyase (R01086_f)
   L-Argininosuccinate → Fumarate + L-Arginine  (intracellular)

18. N-(L-Argininosuccinate) arginie-lyase (R01086_b)
   Fumarate + L-Arginine → L-Argininosuccinate  (intracellular)

19. Succinate-semialdehyde:NAD+ oxidoreductase (R00713)
   4-Oxobutanoate + H2O + NAD → NADH + Succinate + 2 H+  (intracellular)

20. Succinate-semialdehyde:NADP+ oxidoreductase (R00714)
   4-Oxobutanoate + H2O + NADP → NADPH + Succinate + 2 H+  (intracellular)

21. L-1-Pyrroline-5-carboxylate:NAD+ oxidoreductase (R00707)
   2 H2O + NAD + 1-Pyrroline-5-carboxylate → NADH + L-Glutamate + H+  (intracellular)

22. Carbon-dioxide:ammonia ligase (R00149)
   CO2 + NH3 + H2O + 2 ATP → 2 ADP + Phosphate + 2 H+ + Carbamoylphosphate  (intracellular)